Tyrosine metabolism in Marinospirillum alkaliphilum DSM 21637
Subsystem of EMBL GEMs Marinospirillum alkaliphilum DSM 21637, a genome-scale metabolic model of Marinospirillum alkaliphilum DSM 21637. It holds 6 reactions and 6 genes.
The model file names no subsystems; reactions are grouped by the subsystem or pathway that their identifiers have in BiGG, VMH, KEGG or MetaCyc, so a group may be only a fragment of its pathway.

1. 4 Hydroxyphenylpyruvateoxygen oxidoreductase (34HPPOR), EC 1.13.11.27
   3-(4-Hydroxyphenyl)pyruvate + O2 -> CO2 + Homogentisate  (cytosol)
   Genes: WP_072324621.1

2. Homogentisateoxygen 1 2 oxidoreductase  decyclizing (HGNTOR), EC 1.13.11.5
   O2 + Homogentisate -> H+ + 4 Maleylacetoacetate  (cytosol)

3. Maleylacetoacetate isomerase (MACACI), EC 5.2.1.2
   4 Maleylacetoacetate -> 4 Fumarylacetoacetate  (cytosol)
   Genes: WP_072326504.1

4. Fumarylacetoacetase (FUMAC), EC 3.7.1.2
   H2O + 4 Fumarylacetoacetate -> Acetoacetate + Fumarate + H+  (cytosol)

5. 2-hydroxyhepta-2,4-diene-1,7-dioate isomerase (HHDDI)
   2-Hydroxyhepta-2-4-dienedioate <-> 2-Oxohept-3-ene-1,7-dioate  (cytosol)
   Genes: WP_072324974.1 or WP_072324975.1

6. 2-oxo-hept-3-ene-1,7-dioate hydratase (OHEDH), EC 4.2.1.-
   H2O + 2-Oxohept-3-ene-1,7-dioate -> 2,4-Dihydroxyhept-2-enedioate  (cytosol)
   Genes: WP_072324578.1 or WP_072324972.1